One subsystem of AAA027E14 (celawson87/reverseEcology), a genome-scale metabolic model of an organism or community that the file does not name: 10 reactions and 9 genes.
The model file names no subsystems; reactions are grouped by the subsystem or pathway that their identifiers have in BiGG, VMH, KEGG or MetaCyc, so a group may be only a fragment of its pathway.

- ATP + Deoxyuridine <=> ADP + dUMP in the cytosol. ATP:deoxyuridine 5'-phosphotransferase (EC 2.7.1.21), encoded by AAA027E14_CDS_1519.
- ATP + Thymidine <=> ADP + dTMP in the cytosol. ATP:thymidine 5'-phosphotransferase (EC 2.7.1.21), encoded by AAA027E14_CDS_1519.
- Uracil + PRPP => PPi + UMP in the cytosol. UMP:pyrophosphate phosphoribosyltransferase (EC 2.4.2.9), encoded by AAA027E14_CDS_971 and AAA027E14_CDS_971.
- Uracil + ribose-5-phosphate => H2O + Pseudouridine 5'-phosphate in the cytosol. Uracil hydro-lyase (adding D-ribose 5-phosphate) (EC 3.2.-.-, 4.2.1.70), encoded by unknown gene and AAA027E14_CDS_991.
- O2 + S-Dihydroorotate => H2O2 + Orotate in the cytosol. (S)-Dihydroorotate:oxygen oxidoreductase (EC 1.3.3.1, 1.3.98.1), encoded by unknown gene and AAA027E14_CDS_966.
- H2O + S-Dihydroorotate <=> H+ + N-Carbamoyl-L-aspartate in the cytosol. (S)-Dihydroorotate amidohydrolase (EC 3.5.2.3), encoded by AAA027E14_CDS_969.
- H2O + 2 H+ + 3-Ureidopropanoate => CO2 + NH3 + beta-Alanine in the cytosol. N-Carbamoyl-beta-alanine amidohydrolase (EC 3.5.1.6), encoded by AAA027E14_CDS_1259.
- H2O + 2 H+ + 3-Ureidoisobutyrate => CO2 + NH3 + 3-Aminoisobutanoate in the cytosol. 3-Ureidoisobutyrate amidohydrolase (EC 3.5.1.6), encoded by AAA027E14_CDS_1259.
- H2O + 2 ATP + L-Glutamine + H2CO3 => 2 ADP + Phosphate + L-Glutamate + H+ + Carbamoylphosphate in the cytosol. Carbon-dioxide:L-glutamine amido-ligase (ADP-forming, (EC 6.3.5.5), encoded by AAA027E14_CDS_968 and AAA027E14_CDS_967.
- L-Aspartate + Carbamoylphosphate => Phosphate + 2 H+ + N-Carbamoyl-L-aspartate in the cytosol. Carbamoyl-phosphate:L-aspartate carbamoyltransferase (EC 2.1.3.2), encoded by AAA027E14_CDS_970.

Genes: AAA027E14_CDS_970, AAA027E14_CDS_1519, AAA027E14_CDS_971, AAA027E14_CDS_991, AAA027E14_CDS_966, AAA027E14_CDS_969, AAA027E14_CDS_1259, AAA027E14_CDS_968, AAA027E14_CDS_967

Subsystem: Pyrimidine metabolism